A KEGG organism pathway
Organism: Psychrobacter sp. P11G5 (Prokaryotes > Bacteria > other Gammaproteobacteria > Psychrobacter)
Derived from the reference map by orthology, which does not show that the pathway is active here.

Reactions
  UDP-glucose <=> UDP-glucuronate. UDP-glucose + H2O + 2 NAD+ <=> UDP-glucuronate + 2 NADH + 2 H+ (R00286, EC 1.1.1.22). Catalysed by UDPglucose 6-dehydrogenase: AK825_00680, AK825_06550.
  D-Glucose 1-phosphate => UDP-glucose. UTP + D-Glucose 1-phosphate <=> Diphosphate + UDP-glucose (R00289, EC 2.7.7.9). Catalysed by UTP--glucose-1-phosphate uridylyltransferase: AK825_00670.
  2,5-Dioxopentanoate => 2-Oxoglutarate. 2,5-Dioxopentanoate + NAD+ + H2O <=> 2-Oxoglutarate + NADH + H+ (R11768, EC 1.2.1.-). Catalysed by alpha-ketoglutaric semialdehyde dehydrogenase: AK825_04105.
  D-Ribulose 5-phosphate <=> D-Xylulose 5-phosphate (R01529, EC 5.1.3.1). Catalysed by ribulose-phosphate 3-epimerase: AK825_11415.

This pathway is Pentose and glucuronate interconversions - Psychrobacter sp. P11G5.
KEGG pathway psyg00040
Class: Metabolism > Carbohydrate metabolism
